AGORA2 Escherichia coli KTE69: Sulfur metabolism
Organism: Escherichia coli KTE69
14 reactions and 21 genes.

1. S-Alkyl-L-cysteine S-oxide alkyl-sulfenate-lyase
   S-Alkyl-L-cysteine S-oxide <-> 2-aminoacrylic acid + Alkyl sulfenate  (cytosol)
   Genes: A1UA_RS10955 or WP_001530871.1 or A1UA_RS07220

2. Adenosine phosphosulfate reductase (Menaquinol), EC 1.8.4.8
   Menaquinol 8 + Phosphoadenosine phosphosulfate -> 2 H+ + Menaquinone 8 + adenosine 3,5-bismonophosphate(4-) + Sulfite  (cytosol)
   Genes: 1182676.3.3378_12.peg

3. 3-Phosphoadenylylsulfate:triglucosyl-1-O-alkyl-2-O-acylglycerol 6-sulfotransferase
   alpha-D-Glucosyl-1,6-alpha-D-glucosyl-1,6-alpha-D-glucosyl-1,3-1-O- alkyl-2-O-acylglycerol + Phosphoadenosine phosphosulfate <-> 6-Sulfo-alpha-D-glucosyl-1,6-alpha-D-glucosyl-1,6-alpha-D-glucosyl- 1,3-1-O-alkyl-2-O-acylglycerol + H+ + adenosine 3,5-bismonophosphate(4-)  (cytosol)
   Genes: WP_001571937.1

4. sulfite reductase (NADPH2), EC 1.8.1.2
   5 H+ + 3 NADPH + Sulfite -> 3 H2O + Hydrogen sulfide + 3 NADP+  (cytosol)
   Genes: 1182676.3.3379_14.peg or 1182676.3.3380_15.peg

5. Thiosulfate thiol sulfurtransferase
   2 Reduced glutathione + thiosulfate(2-) <-> Oxidized glutathione + Hydrogen sulfide + Sulfite  (cytosol)
   Genes: WP_000144556.1
   MetaNetX MNXR84885

6. Thiosulfate Sulfurtransferase, EC 2.8.1.1
   hydrogen cyanide + thiosulfate(2-) <-> H+ + Sulfite + thiocyanate  (cytosol)
   Genes: A1UA_RS05235
   MetaNetX MNXR68599

7. thiol-containing-reductant:hydroperoxide oxidoreductase
   2 Aryl thiol + Hydroperoxide <-> H2O + alcohol + Oxidized thiol-containing reductant (R-S-S-R)  (cytosol)
   Genes: WP_001068682.1

8. 2-mercaptoethanesulfonate,acetoacetate:NADP+ oxidoreductase
   Acetoacetate + Coenzyme M + NADP+ <-> CO2 + NADPH + 2-(2-Oxopropylthio)ethanesulfonate  (cytosol)
   Genes: WP_000537432.1

9. S-Methyl-3-phospho-1-thio-D-glycerate phosphohydrolase
   H2O + S-Methyl-3-phospho-1-thio-D-glycerate <-> H+ + S-Methyl-1-thio-D-glycerate + phosphate  (cytosol)
   Genes: WP_001031735.1 or A1UA_RS05435

10. Sulfate adenyltransferase, EC 2.7.7.4
   ATP + GTP + H2O + sulfate -> 5-adenylyl sulfate(2-) + GDP + phosphate + Diphosphate  (cytosol)
   Genes: (A1UA_RS08940 or WP_000372392.1) and A1UA_RS08945
   MetaNetX MNXR69878

11. Taurine dioxygenase, EC 1.14.11.17
   2-Oxoglutarate + O2 + Taurine -> Aminoacetaldehyde + CO2 + H+ + Sulfite + Succinate  (cytosol)
   Genes: A1UA_RS21575
   MetaNetX MNXR69939

12. FMN-dependent monooxygenase taurine
   Reduced FMN + O2 + Taurine -> Aminoacetaldehyde + FMN + H2O + H+ + Sulfite  (cytosol)
   Genes: WP_000055979.1 or A1UA_RS12165
   MetaNetX MNXR82821

13. AMP,sulfite:thioredoxin-disulfide oxidoreductase(adenosine-5-phosphosulfate-forming), EC 1.8.4.10
   H2O + Phosphoadenosine phosphosulfate + Reduced thioredoxin -> AMP + 2 H+ + phosphate + Sulfite + Oxidized thioredoxin  (cytosol)
   Genes: unknown gene and A1UA_RS08885
   MetaNetX MNXR81713

14. Thioredoxin reductase (EC 1.8.1.9)
   H+ + NADPH + Oxidized thioredoxin <-> NADP+ + Reduced thioredoxin  (cytosol)
   Genes: A1UA_RS11905
   MetaNetX MNXR84310